A KEGG organism pathway
Organism: Bacillus velezensis AS43.3 (Prokaryotes > Bacteria > Bacilli > Bacillus)
Derived from the reference map by orthology, which does not show that the pathway is active here.

Reactions:
- Benzoyl phosphate => Benzoate. Benzoyl phosphate + H2O <=> Benzoate + Orthophosphate (R01421, EC 3.6.1.7). Catalysed by acylphosphatase: B938_03760.
- 4-Hydroxy-3-methoxy-benzaldehyde => Vanillate. 4-Hydroxy-3-methoxy-benzaldehyde + NAD+ + H2O <=> Vanillate + NADH + H+ (R05699, EC 1.2.1.67). Catalysed by vanillin dehydrogenase: B938_03600.
- Parathion => Paraoxon. Parathion + [Reduced NADPH---hemoprotein reductase] + Oxygen <=> Paraoxon + [Oxidized NADPH---hemoprotein reductase] + Sulfur + H2O (R05259, EC 1.14.14.1). Catalysed by cytochrome P450 / NADPH-cytochrome P450 reductase: B938_03495, B938_12535.
- Phenol => 4-Hydroxybenzoate. 4-Hydroxybenzoate <=> Phenol + CO2 (R01238, EC 4.1.1.61). Catalysed by vanillate/4-hydroxybenzoate decarboxylase subunit C: B938_01670; flavin prenyltransferase: B938_01665; vanillate/4-hydroxybenzoate decarboxylase subunit D: B938_01675.
- 3-Hydroxy-5-oxohexanoate => 3-Hydroxy-5-oxohexanoyl-CoA. 3-Hydroxy-5-oxohexanoate + Acetyl-CoA <=> 3-Hydroxy-5-oxohexanoyl-CoA + Acetate (R07832, EC 2.8.3.8). Catalysed by acetate CoA/acetoacetate CoA-transferase alpha subunit: B938_10135; acetate CoA/acetoacetate CoA-transferase beta subunit: B938_10130.

This pathway is Aminobenzoate degradation - Bacillus velezensis AS43.3.
KEGG pathway bamp00627
Class: Metabolism > Xenobiotics biodegradation and metabolism
